KBase model GCF_002075285.2: Riboflavin metabolism
Organism: Halomicronema hongdechloris C2206
9 reactions and 6 genes.
The model file names no subsystems; reactions are grouped by the subsystem or pathway that their identifiers have in BiGG, VMH, KEGG or MetaCyc, so a group may be only a fragment of its pathway.

reaction | equation | compartment | EC | gene rule | PMID
D-ribulose 5-phosphate formate-lyase (L-3,4-dihydroxybutan-2-one 4-phosphate-forming) | D-Ribulose5-phosphate => Formate + H+ + 3-4-dihydroxy-2-butanone4-phosphate | cytosol | 4.1.99.12 | XM38_RS19190 | -
5-amino-6-(D-ribitylamino)uracil butanedionetransferase | 4--1-D-Ribitylamino-5-aminouracil + 3-4-dihydroxy-2-butanone4-phosphate <=> 2 H2O + Phosphate + H+ + 6-7-Dimethyl-8--1-D-ribityllumazine | cytosol | 2.5.1.78 | XM38_RS24890 | -
6,7-Dimethyl-8-(1-D-ribityl)lumazine:6,7-dimethyl-8-(1-D-ribityl)lumazine 2,3-butanediyltransferase | H+ + 2 6-7-Dimethyl-8--1-D-ribityllumazine => Riboflavin + 4--1-D-Ribitylamino-5-aminouracil | cytosol | 2.5.1.9 | XM38_RS09240 | -
ATP:riboflavin 5'-phosphotransferase | ATP + Riboflavin <=> ADP + FMN + H+ | cytosol | 2.7.1.26 | XM38_RS10755 | -
ATP:FMN adenylyltransferase | ATP + FMN => PPi + FAD | cytosol | 2.7.7.2 | XM38_RS10755 | -
GTP 7,8-8,9-dihydrolase (diphosphate-forming) | 3 H2O + GTP => PPi + Formate + 3 H+ + 2,5-Diamino-6-(5'-phosphoribosylamino)-4-pyrimidineone | cytosol | 3.5.4.25 | XM38_RS19190 | -
2,5-Diamino-6-hydroxy-4-(5-phosphoribosylamino)-pyrimidine 2-aminohydrolase | H2O + H+ + 2,5-Diamino-6-(5'-phosphoribosylamino)-4-pyrimidineone => NH3 + 5-Amino-6--5-phosphoribosylaminouracil | cytosol | 3.5.4.26 | XM38_RS03030 and XM38_RS14455 | -
5-amino-6-(5-phosphoribitylamino)uracil:NADP+ 1'-oxidoreductase | NADP + 5-Amino-6--5-phosphoribitylaminouracil <=> NADPH + H+ + 5-Amino-6--5-phosphoribosylaminouracil | cytosol | 1.1.1.193 | XM38_RS03030 and XM38_RS14455 | -
pyrimidine phosphatase | H2O + 5-Amino-6--5-phosphoribitylaminouracil => Phosphate + 4--1-D-Ribitylamino-5-aminouracil | cytosol | 3.1.3.-, 3.1.3.104 | - | -

Genes: XM38_RS19190, XM38_RS10755, XM38_RS24890, XM38_RS09240, XM38_RS03030, XM38_RS14455